Organism: Homo sapiens
Category: Metabolic

Summary
A triglyceride (TG, triacylglycerol, TAG, or triacylglyceride) is an ester derived from glycerol and three fatty acids. Triglycerides are the main constituents of body fat in humans and other animals, as well as vegetable fat. They are also present in the blood to enable the bidirectional transference of adipose fat and blood glucose from the liver, and are a major component of human skin oils. (Wikipedia) De novo biosynthesis of triglycerides is also known as the phosphatidic acid pathway, and it is mainly associated with the liver and adipose tissue. All membrane-localized enzymes are coloured dark green in the image. First, dihydroxyacetone phosphate (or glycerone phosphate) from glycolysis is used by the cytosolic enzyme glycerol-3-phosphate dehydrogenase [NAD(+)] to synthesize sn-glycerol 3-phosphate. Second, the mitochondrial outer membrane enzyme glycerol-3-phosphate acyltransferase esterifies an acyl-group to the sn-1 position of sn-glycerol 3-phosphate to form 1-acyl-sn-glycerol 3-phosphate (lysophosphatidic acid or LPA). The next three steps are localized to the endoplasmic reticulum membrane. The enzyme 1-acyl-sn-glycerol-3-phosphate acyltransferase converts LPA into phosphatidic acid (1,2-diacyl-sn-glycerol 3-phosphate) by esterifying an acyl-group to the sn-2 position of the glycerol backbone. Next, magnesium-dependent phosphatidate phosphatase catalyzes the conversion of phosphatidic acid into diacylglycerol. Last, the enzyme diacylglycerol O-acyltransferase synthesizes triacylglycerol from diacylglycerol and a fatty acyl-CoA.

Proteins
Glycerol-3-phosphate acyltransferase 1, mitochondrial (GPAM, Q9HCL2); Glycerol-3-phosphate dehydrogenase [NAD(+)], cytoplasmic (GPD1, P21695); 1-acyl-sn-glycerol-3-phosphate acyltransferase alpha (AGPAT1, Q99943); Diacylglycerol O-acyltransferase 1 (DGAT1, O75907); Phosphatidate phosphatase LPIN1 (LPIN1, Q14693)

Metabolites
Anteisoheneicosanoyl-CoA; Coenzyme A; DG(a-21:0/10:0/0:0); Decanoyl-CoA; Dihydroxyacetone phosphate; Glycerol 3-phosphate; Hydrogen Ion; Isotetracosanoyl-CoA; LPA(a-21:0/0:0); NAD; NADH; PA(a-21:0/10:0); Phosphate; TG(a-21:0/10:0/i-24:0); Water

Reactions
1. NADH + Dihydroxyacetone phosphate + Hydrogen Ion => NAD + Glycerol 3-phosphate; catalysed by Glycerol-3-phosphate dehydrogenase [NAD(+)], cytoplasmic (GPD1)
2. Anteisoheneicosanoyl-CoA + Glycerol 3-phosphate => Coenzyme A + LPA(a-21:0/0:0); catalysed by Glycerol-3-phosphate acyltransferase 1, mitochondrial (GPAM)
3. LPA(a-21:0/0:0) + Decanoyl-CoA => Coenzyme A + PA(a-21:0/10:0); catalysed by 1-acyl-sn-glycerol-3-phosphate acyltransferase alpha (AGPAT1)
4. Water + PA(a-21:0/10:0) => DG(a-21:0/10:0/0:0) + Phosphate; catalysed by Phosphatidate phosphatase LPIN1 (LPIN1)
5. Isotetracosanoyl-CoA + DG(a-21:0/10:0/0:0) => Coenzyme A + TG(a-21:0/10:0/i-24:0); catalysed by Diacylglycerol O-acyltransferase 1 (DGAT1)

Linked pathways
Glycolysis via Dihydroxyacetone phosphate

References
PMID 18238778, PMID 21873652, PMID 16214399, PMID 8944226, PMID 24549054, PMID 7772607, PMID 14702039, PMID 17974005

Pathway: De Novo Triacylglycerol Biosynthesis TG(a-21:0/10:0/i-24:0) (SMP0037893, PW038797)